Transport, Outer Membrane in an organism or community that the file does not name
Subsystem of SRR9222322.asm1 (Gibbons-Lab/2021_microbiome_course_data), a genome-scale metabolic model of an organism or community that the file does not name. It holds 15 reactions and 1 gene.
The model file names no subsystems; reactions are grouped by the subsystem or pathway that their identifiers have in BiGG, VMH, KEGG or MetaCyc, so a group may be only a fragment of its pathway.

1. 1,4-alpha-D-glucan transport via diffusion (extracellular to periplasm) irreversible, EC 2.4.1.161
   1,4-alpha-D-glucan [extracellular space] → 1,4-alpha-D-glucan [periplasm]
   MetaNetX MNXR94694

2. Adenosine transport via diffusion (extracellular to periplasm)
   Adenosine [extracellular space] ⇌ Adenosine [periplasm]
   MetaNetX MNXR95460

3. Beta Alaninamide transport via diffusion  extracellular to periplasm
   Beta Alaninamide [extracellular space] ⇌ Beta Alaninamide [periplasm]

4. L Carnosine transport via diffusion  extracellular to periplasm
   L-Carnosine [extracellular space] ⇌ L-Carnosine [periplasm]

5. Fe-enterobactin transport via ton system (extracellular)
   Fe-enterobactin [extracellular space] + H+ [periplasm] → Fe-enterobactin [periplasm] + H+ [cytosol]
   MetaNetX MNXR99549

6. Guanine transport via diffusion (extracellular to periplasm)
   Guanine [extracellular space] ⇌ Guanine [periplasm]
   MetaNetX MNXR100465

7. Bicarbonate transport via diffusion (extracellular to periplasm)
   Bicarbonate [extracellular space] ⇌ Bicarbonate [periplasm]
   Rhea 28695, 28696; MetaNetX MNXR100484

8. MaltoseMaltotriose transport via diffusion (extracellular to periplasm) irreversible
   Maltose [extracellular space] → Maltose [periplasm]
   Rhea 33171, 33172; MetaNetX MNXR101364

9. 1-O-methyl-Beta-D-glucuronate via diffusion (extracellular)
   1-O-methyl-Beta-D-glucuronate [extracellular space] ⇌ 1-O-methyl-Beta-D-glucuronate [periplasm]

10. Nitrogen exchange, diffusion (extra-organism to periplasm)
   Nitrogen [extracellular space] ⇌ Nitrogen [periplasm]
   MetaNetX MNXR101799

11. Pentanoate transport via diffusion (extracellular to periplasm)
   Pentanoate [extracellular space] ⇌ Pentanoate [periplasm]
   MetaNetX MNXR103320

12. R 3 Hydroxy acid transport diffusion C121d6  extracellular to periplasm
   3 Hydroxydodecanoic 6 en acid [periplasm] ⇌ 3 Hydroxydodecanoic 6 en acid [extracellular space]

13. Salmochelin S4 Fe III transport via ton system extracellular
   H+ [periplasm] + Salmochelin-S4-Fe-III [extracellular space] → H+ [cytosol] + Salmochelin-S4-Fe-III [periplasm]
   MetaNetX MNXR104258

14. Novobiocin transport via diffusion (extracellular to periplasm)
   Novobiocin [extracellular space] ⇌ Novobiocin [periplasm]
   Genes: none (spontaneous)
   Rhea 35175, 35176; MetaNetX MNXR102008

15. Novobiocin transport via TolC system
   H+ [periplasm] + Novobiocin [periplasm] → H+ [cytosol] + Novobiocin [extracellular space]
   Genes: k141_30_26
   MetaNetX MNXR102009